Starch and sucrose metabolism in Pseudomonas aeruginosa
Subsystem of Pseudomonas_aeruginosa_RSW8_SEED_model (liaochen1988/Source_code_for_Pseudomonas_Metabolomics_Paper), a genome-scale metabolic model of Pseudomonas aeruginosa. It holds 7 reactions and 5 genes.
The model file names no subsystems; reactions are grouped by the subsystem or pathway that their identifiers have in BiGG, VMH, KEGG or MetaCyc, so a group may be only a fragment of its pathway.

1. Maltose alpha-D-glucosylmutase, EC 5.4.99.16
   Maltose <-> TRHL  (cytosol_0)
   Genes: fig|287.6647.peg.3451

2. alpha,alpha-Trehalose glucohydrolase, EC 3.2.1.28
   H2O + TRHL <-> 2 D-Glucose  (cytosol_0)
   Genes: fig|287.6647.peg.3129

3. Amylomaltase (maltotetraose), EC 2.4.1.25, 2.4.1.8, 3.2.1.20
   Maltose + Maltotetraose <-> D-Glucose + Maltopentaose  (cytosol_0)
   Genes: fig|287.6647.peg.3440

4. Amylomaltase (maltopentaose), EC 2.4.1.25, 2.4.1.8, 3.2.1.20
   Maltose + Maltopentaose <-> D-Glucose + Maltohexaose  (cytosol_0)
   Genes: fig|287.6647.peg.3440

5. Amylomaltase (maltotriose), EC 2.4.1.25, 2.4.1.8, 3.2.1.20
   Maltose + Amylotriose <-> D-Glucose + Maltotetraose  (cytosol_0)
   Genes: fig|287.6647.peg.3440

6. cellobiose glucohydrolase, EC 3.2.1.21
   H2O + CELB -> 2 beta-D-Glucose  (cytosol_0)
   Genes: fig|287.6647.peg.4006

7. GTP:alpha-D-glucose-1-phosphate guanylyltransferase, EC 2.7.7.34
   GTP + Glucose-1-phosphate <-> PPi + GDP-glucose  (cytosol_0)
   Genes: fig|287.6647.peg.2174

Genes: fig|287.6647.peg.3440, fig|287.6647.peg.3451, fig|287.6647.peg.4006, fig|287.6647.peg.3129, fig|287.6647.peg.2174